Ruminococcus gnavus ATCC 29149 (cgj-tang/MAMBO_MCMC_run): Glutamate metabolism
Organism: Mediterraneibacter gnavus ATCC 29149
4 reactions and 13 genes.
The model file names no subsystems; reactions are grouped by the subsystem or pathway that their identifiers have in BiGG, VMH, KEGG or MetaCyc, so a group may be only a fragment of its pathway.

- ATP + L-glutamate(1-) + Ammonium -> ADP + L-glutamine + H+ + phosphate in the cytosol. glutamine synthetase (EC 6.3.1.2), encoded by 411470.6.peg.1413 [g323] or 411470.6.peg.821 [g324].
- 2 L-glutamate(1-) + NADP+ <-> 2-Oxoglutarate + L-glutamine + H+ + NADPH in the cytosol. L-Glutamate:NADP+ oxidoreductase (transaminating) (EC 1.4.1.13), encoded by (0000000.0.peg.1885 [g329] and 0000000.0.peg.3343 [g330] and 0000000.0.peg.469 [g331] and 0000000.0.peg.819 [g332] and 0000000.0.peg.820 [g333]) or (0000000.0.peg.1885 [g329] and 0000000.0.peg.469 [g331]) or (0000000.0.peg.3343 [g330] and 0000000.0.peg.469 [g331]) or (0000000.0.peg.819 [g332] and 0000000.0.peg.820 [g333]).
- L-glutamate(1-) + H2O + NADP+ <-> 2-Oxoglutarate + H+ + NADPH + Ammonium in the cytosol. glutamate dehydrogenase (NADP) (EC 1.4.1.4), encoded by 411470.6.peg.231 [g328].
- 2-Oxoglutarate + L-glutamine + H+ + NADPH -> 2 L-glutamate(1-) + NADP+ in the cytosol. glutamate synthase (NADPH) (EC 1.4.1.13), encoded by 411470.6.peg.469 [g336] or ((411470.6.peg.1885 [g337] or 411470.6.peg.3343 [g338] or 411470.6.peg.820 [g339]) and 411470.6.peg.819 [g340]).

Genes: 411470.6.peg.1413, 411470.6.peg.821, 411470.6.peg.231, 0000000.0.peg.1885, 0000000.0.peg.3343, 0000000.0.peg.469, 0000000.0.peg.819, 0000000.0.peg.820, 411470.6.peg.469, 411470.6.peg.1885, 411470.6.peg.3343, 411470.6.peg.820, 411470.6.peg.819